Organism: Saccharomyces cerevisiae S288C
Source: YMDB

Proteins:
Probable 1-acyl-sn-glycerol-3-phosphate acyltransferase (SLC1, YDL052C, P33333); Glycerol-3-phosphate O-acyltransferase 1 (GPT1, YBL011W, P32784); Glycerol-3-phosphate O-acyltransferase 2 (GPT2, YKR067W, P36148); Lysophospholipid acyltransferase (ALE1, YOR175C, Q08548); CDP-diacylglycerol--glycerol-3-phosphate 3-phosphatidyltransferase (PGS1, YCL004W, P25578); Phosphatidate cytidylyltransferase (CDS1, YBR029C, P38221); Cardiolipin synthase (CRD1, YDL142C, Q07560); Lipase 5 (TGL5, YOR081C, Q12043); Lipase 4 (TGL4, YKR089C, P36165); Phosphatidylglycerophosphatase GEP4, mitochondrial (GEP4, YHR100C, P38812); Taz1p (N1NWI7); Cld1p (N1P9W4); Mitochondrial distribution and morphology protein 35 (MDM35, YKL053C-A, O60200); Mitochondrial distribution and morphology protein 10 (MDM10, YAL010C, P18409); Maintenance of mitochondrial morphology protein 1 (MMM1, YLL006W, P41800); Mitochondrial distribution and morphology protein 34 (MDM34, YGL219C, P53083); Phosphatidate cytidylyltransferase, mitochondrial (TAM41, YGR046W, P53230); Protein UPS1, mitochondrial (UPS1, YLR193C, Q05776); Lysophosphatidic acid:oleoyl-CoA acyltransferase 1 (LOA1, YPR139C, Q06508); Mitochondrial distribution and morphology protein 12 (MDM12, YOL009C, Q92328)

Metabolites:
Coenzyme A; Glycerol 3-phosphate; Pyrophosphate; LPA(16:0/0:0); Cytidine triphosphate; Palmityl-CoA; Dihydroxyacetone phosphate; Cytidine monophosphate; NADPH; NADP; hexadec-2-enoyl-CoA; palmitoyl-CoA; hydron; water; phosphate; PA(16:0/16:1(9Z)); CL(14:1(9Z)/18:1(11Z)/18:1(11Z)/18:1(11Z)); 1-MLCL(0:0/16:0/16:0/16:0); 2-MLCL(16:0/16:0/16:0/0:0); CDP-DG(14:1(9Z)/18:1(11Z)); CDP-DG(18:1(11Z)/18:1(11Z)); PA(14:1(9Z)/18:1(11Z)); PGP(14:1(9Z)/18:1(11Z)); PG(14:1(9Z)/18:1(11Z)); Glycerone phosphate

Reactions of these enzymes among the pathway's metabolites:
1. PA(14:1(9Z)/18:1(11Z)) + Hydrogen Ion + Cytidine triphosphate => Pyrophosphate + CDP-DG(14:1(9Z)/18:1(11Z)); enzyme: Phosphatidate cytidylyltransferase (CDS1), Phosphatidate cytidylyltransferase, mitochondrial (TAM41)
2. CDP-DG(14:1(9Z)/18:1(11Z)) + Glycerol 3-phosphate => PGP(14:1(9Z)/18:1(11Z)) + Hydrogen Ion + Cytidine monophosphate; enzyme: CDP-diacylglycerol--glycerol-3-phosphate 3-phosphatidyltransferase (PGS1)
3. PGP(14:1(9Z)/18:1(11Z)) + Water => Phosphate + PG(14:1(9Z)/18:1(11Z)); enzyme: Phosphatidylglycerophosphatase GEP4, mitochondrial (GEP4)
4. PG(14:1(9Z)/18:1(11Z)) + CDP-DG(18:1(11Z)/18:1(11Z)) => Cytidine monophosphate + Hydrogen Ion + CL(14:1(9Z)/18:1(11Z)/18:1(11Z)/18:1(11Z)); enzyme: Cardiolipin synthase (CRD1)
5. CL(14:1(9Z)/18:1(11Z)/18:1(11Z)/18:1(11Z)) => 1-MLCL(0:0/16:0/16:0/16:0); enzyme: Cld1p (N1P9W4)
6. 2-MLCL(16:0/16:0/16:0/0:0) => CL(14:1(9Z)/18:1(11Z)/18:1(11Z)/18:1(11Z)); enzyme: Taz1p (N1NWI7)

Pathway: Cardiolipin Biosynthesis CL(14:1(9Z)/18:1(11Z)/18:1(11Z)/18:1(11Z)) (PW011305)